pcm.v1 (emilpaulitz/PCM): Selenocompound metabolism
Organism: Arabidopsis thaliana
4 reactions and 3 genes.

reaction | equation | compartment | EC | gene rule | PMID
R03596: hydrogen selenide:NADP+ oxidoreductase | 3 NADPH + 5 H+, proton + Selenite -> 3 H2O, water + 3 NADP+ + Hydrogen selenide | chloroplast | 1.8.1.9 | NTRC | -
R03600: Hydrogen-sulfide:ferredoxin oxidoreductase | 3 H2O, water + 6 Oxidized ferredoxin + Hydrogen selenide <-> 8 H+, proton + 6 Reduced ferredoxin + Selenite | chloroplast | 1.8.7.1 | SIR | -
R03599: L-selenocysteine selenide-lyase (L-alanine-forming) | NADH + H+, proton + L-Selenocysteine <-> NAD+ + L-Alanine + Hydrogen selenide | chloroplast | 4.4.1.16 | CPNIFS | -
R09372: methaneselenol:NADP+ oxidoreductase | 2 NADPH + 2 H+, proton + Methylselenic acid <-> 2 H2O, water + 2 NADP+ + Methaneselenol | chloroplast | - | NTRC | -

Genes: NTRC, SIR, CPNIFS